AGORA2 Escherichia coli UMNF18: Heme synthesis
Organism: Escherichia coli UMNF18
9 reactions and 8 genes.

1. Ferrochelatase, Cytosol
   Fe2+ + Protoporphyrin → 2 H+ + Protoheme  (cytosol)
   Genes: UMNF18_RS23860
   MetaNetX MNXR70157

2. Heme O synthase, EC 2.5.1.-
   Farnesyl diphosphate + H2O + Protoheme → Heme O + Diphosphate  (cytosol)
   Genes: UMNF18_RS24095
   MetaNetX MNXR83103

3. glutamate-1-semialdehyde aminotransferase, EC 5.4.3.8
   L-Glutamate 1-semialdehyde ⇌ 5-Amino-4-oxopentanoate  (cytosol)
   Genes: UMNF18_RS25240
   MetaNetX MNXR2422

4. Porphobilinogen Synthase, EC 4.2.1.24
   2 5-Amino-4-oxopentanoate → 2 H2O + H+ + Porphobilinogen  (cytosol)
   Genes: UMNF18_RS24370
   Rhea 24067; KEGG R00036; MetaNetX MNXR103095

5. Hydroxymethylbilane Synthase, EC 2.5.1.61, 4.3.1.8
   H2O + 4 Porphobilinogen → Hydroxymethylbilane + 4 Ammonium  (cytosol)
   Genes: UMNF18_RS04920
   Rhea 13188; KEGG R00084; MetaNetX MNXR100658

6. Uroporphyrinogen-Iii Synthase, EC 4.2.1.75
   Hydroxymethylbilane → H2O + Uroporphyrinogen III  (cytosol)
   Genes: UMNF18_RS04925
   KEGG R03165; MetaNetX MNXR105139

7. Uroporphyrinogen Decarboxylase (Uroporphyrinogen Iii), EC 4.1.1.37
   4 H+ + Uroporphyrinogen III → 4 CO2 + Coproporphyrinogen III  (cytosol)
   Genes: UMNF18_RS03980
   KEGG R03197; MetaNetX MNXR105140

8. Coproporphyrinogen Oxidase (O2 Required), EC 1.3.3.3
   Coproporphyrinogen III + 2 H+ + O2 → 2 CO2 + 2 H2O + Protoporphyrinogen IX  (cytosol)
   Genes: UMNF18_RS12145
   Rhea 18260; KEGG R03220; MetaNetX MNXR96880

9. uroporphyrinogen decarboxylase (uroporphyrinogen I), EC 4.1.1.37
   UroporphyrinogenI + 4 H+ → 4 CO2 + Coproporphyrinogen I  (cytosol)
   Genes: UMNF18_RS03980
   MetaNetX MNXR5289

Genes: UMNF18_RS12145, UMNF18_RS23860, UMNF18_RS25240, UMNF18_RS24095, UMNF18_RS04920, UMNF18_RS24370, UMNF18_RS04925, UMNF18_RS03980